One subsystem of SRR9275515.asm1 (Gibbons-Lab/2021_microbiome_course_data), a genome-scale metabolic model of an organism or community that the file does not name: 21 reactions and 10 genes.
The model file names no subsystems; reactions are grouped by the subsystem or pathway that their identifiers have in BiGG, VMH, KEGG or MetaCyc, so a group may be only a fragment of its pathway.

1. 2 4 dienoyl CoA reductase
   2 trans 4 cis decadienoyl CoA + H+ + NADPH => Trans-Dec-2-enoyl-CoA + NADP+  (cytosol)
   Genes: k141_32_46

2. Stearoyl CoA desaturase  n C180CoA   n C181CoA, EC 1.14.19.1
   H+ + NADPH + O2 + Stearoyl-CoA (n-C18:0CoA) => 2 H2O + NADP+ + Octadecenoyl-CoA (n-C18:1CoA)  (cytosol)
   MetaNetX MNXR97240

3. Linoleoyl-CoA hydrolase (18:2(9Z,12Z)), EC 3.1.2.2
   H2O + Linoleic coenzyme A => CoA + H+ + Linoleic acid (all cis C18:2) n-6  (cytosol)
   Genes: k141_26_212
   Rhea 40143, 40144; KEGG R08177; MetaNetX MNXR99136

4. Fatty acid  CoA ligase  tetradecenoate, EC 6.2.1.3
   ATP + CoA + Tetradecenoate (n-C14:1) => AMP + Diphosphate + Tetradecenoyl-CoA (n-C14:1CoA)  (cytosol)
   Genes: k141_12_126 or k141_12_131 or k141_12_72 or k141_16_16
   MetaNetX MNXR99148

5. Fatty acid  CoA ligase  hexanoate
   ATP + CoA + Hexanoate (n-C6:0) => AMP + Hexanoyl-CoA (n-C6:0CoA) + Diphosphate  (cytosol)

6. Palmitoyl Coenzyme A Hydrolase
   H2O + Vaccenyl coenzyme A => CoA + H+ + Vaccenic acid  (cytosol)
   Genes: k141_26_212

7. Malonyl-CoA Decarboxylase cytoplasmic, EC 4.1.1.9
   H+ + Malonyl CoA => Acetyl-CoA + CO2  (cytosol)
   Genes: k141_24_88 and k141_26_360
   Rhea 18781, 18782; KEGG R00233; MetaNetX MNXR101412

8. Fatty acid synthase  n C80   lumped reaction, EC 2.3.1.85
   Acetyl-CoA + 8 H+ + 3 Malonyl CoA + 6 NADPH => 3 CO2 + 4 CoA + 2 H2O + 6 NADP+ + Octanoate (n-C8:0)  (cytosol)
   Genes: k141_26_359 or (k141_21_104 and k141_26_359)
   MetaNetX MNXR99416

9. Fatty acid synthase  n C100, EC 2.3.1.85
   3 H+ + Malonyl CoA + 2 NADPH + Octanoate (n-C8:0) => CO2 + CoA + Decanoate (n-C10:0) + H2O + 2 NADP+  (cytosol)
   Genes: k141_26_359 or (k141_21_104 and k141_26_359)
   MetaNetX MNXR99382

10. Fatty acid synthase  n C120, EC 2.3.1.85
   Decanoate (n-C10:0) + 3 H+ + Malonyl CoA + 2 NADPH => CO2 + CoA + Dodecanoate (n-C12:0) + H2O + 2 NADP+  (cytosol)
   Genes: k141_26_359 or (k141_21_104 and k141_26_359)
   MetaNetX MNXR99386

11. Fatty acid synthase  n C140, EC 2.3.1.85
   Dodecanoate (n-C12:0) + 3 H+ + Malonyl CoA + 2 NADPH => CO2 + CoA + H2O + 2 NADP+ + Tetradecanoate (n-C14:0)  (cytosol)
   Genes: k141_26_359 or (k141_21_104 and k141_26_359)
   MetaNetX MNXR99390

12. Fatty acid synthase  n C160, EC 2.3.1.85
   3 H+ + Malonyl CoA + 2 NADPH + Tetradecanoate (n-C14:0) => CO2 + CoA + H2O + Hexadecanoate (n-C16:0) + 2 NADP+  (cytosol)
   Genes: k141_26_359 or (k141_21_104 and k141_26_359)
   MetaNetX MNXR99396

13. Fatty acid synthase  n C180, EC 2.3.1.85
   3 H+ + Hexadecanoate (n-C16:0) + Malonyl CoA + 2 NADPH => CO2 + CoA + H2O + 2 NADP+ + Octadecanoate (n-C18:0)  (cytosol)
   Genes: k141_26_359 or (k141_21_104 and k141_26_359)
   MetaNetX MNXR99402

14. Fatty acid synthase  n C181
   4 H+ + Hexadecanoate (n-C16:0) + Malonyl CoA + 3 NADPH + O2 => CO2 + CoA + 3 H2O + 3 NADP+ + Octadecenoate (n-C18:1)  (cytosol)
   Genes: k141_21_104 and k141_26_359
   MetaNetX MNXR99406

15. Fatty acid synthase  n C161
   4 H+ + Malonyl CoA + 3 NADPH + O2 + Tetradecanoate (n-C14:0) => CO2 + CoA + 3 H2O + Hexadecenoate (n-C16:1) + 3 NADP+  (cytosol)
   Genes: k141_21_104 and k141_26_359
   MetaNetX MNXR99400

16. FAO11
   ATP + 8 CoA + 6 FAD + 7 H2O + Hexadecenoate (n-C16:1) + 7 NAD+ => 8 Acetyl-CoA + AMP + 6 FADH2 + 7 H+ + 7 NADH + Diphosphate  (cytosol)
   MetaNetX MNXR99247

17. Long-Chain-Fatty-Acid Coenzyme A Ligase
   ATP + CoA + Dodecanoate (n-C12:0) => AMP + Dodecanoyl-CoA (n-C12:0CoA) + Diphosphate  (cytosol)
   Genes: k141_12_131 or k141_12_72 or k141_16_16

18. Fatty acid CoA thioesterase  pentanoate
   H2O + Pentanoyl-CoA => CoA + H+ + Pentanoate  (cytosol)
   Genes: k141_26_212

19. Fatty acid  CoA ligase  pentanoate
   ATP + CoA + Pentanoate => AMP + Diphosphate + Pentanoyl-CoA  (cytosol)

20. Fatty acid CoA thioesterase  heptanoate
   H2O + Heptanoyl-COA => CoA + H+ + Heptanoate  (cytosol)
   Genes: k141_26_212

21. Acyl-CoA synthetase (7:0)
   ATP + CoA + Heptanoate => AMP + Heptanoyl-COA + Diphosphate  (cytosol)
   Genes: k141_16_16

Genes: k141_32_46, k141_26_212, k141_12_126, k141_12_131, k141_12_72, k141_16_16, k141_26_359, k141_21_104, k141_24_88, k141_26_360

Subsystem: Fatty Acid Metabolism